One subsystem of Path2Models BMID000000142647, a genome-scale metabolic model of Synechocystis sp. PCC 6803 substr. PCC-P: 3 reactions and 3 genes.
The model assigns no subsystems; reactions are grouped by the KEGG pathway of their KEGG reaction, so a group may be only a fragment of its pathway. Arrows are two-way because the pipeline did not curate directions.

1. 4-(2-Aminoethyl)-1,2-benzenediol:oxygen oxidoreductase(deaminating)(flavin-containing), EC 1.4.3.21, 1.4.3.4, 1.4.3.6, 1.4.9.2
   H2O + dopamine + dioxygen ⇌ 3,4-dihydroxyphenylacetaldehyde + NH4(+) + hydrogen peroxide  (intracellular)
   Genes: SYNPCCP_2175
   KEGG R04300

2. L-Tyrosine:oxygen oxidoreductase (deaminating), EC 1.4.3.2
   H(+) + H2O + dioxygen + L-tyrosine zwitterion ⇌ H(+) + NH4(+) + 3-(4-hydroxyphenyl)pyruvate + hydrogen peroxide  (intracellular)
   Genes: SYNPCCP_1284 or SYNPCCP_2295
   KEGG R00729

3. L-tyrosine:2-oxoglutarate aminotransferase, EC 2.6.1.1, 2.6.1.5, 2.6.1.57, 2.6.1.9
   2-oxoglutarate + L-tyrosine zwitterion ⇌ 3-(4-hydroxyphenyl)pyruvate + L-glutamate  (intracellular)
   Genes: SYNPCCP_2295 or SYNPCCP_1284
   KEGG R00734

Subsystem: Isoquinoline alkaloid biosynthesis